AGORA2 Sarcina nov ERR1204026: Methionine and cysteine metabolism
Organism: Sarcina nov ERR1204026
14 reactions and 17 genes.

1. L-methionine-S-oxide reductase, reversible, EC 1.8.4.13, 1.8.4.14
   L-Methionine Sulfoxide + Reduced thioredoxin ⇌ H2O + L-methionine + Oxidized thioredoxin  (cytosol)
   Genes: ERR1204026.contigs.RAST.CDS.698

2. Methionine Adenosyltransferase, EC 2.5.1.6
   ATP + H2O + L-methionine → S-Adenosyl-L-methionine + phosphate + Diphosphate  (cytosol)
   Genes: ERR1204026.contigs.RAST.CDS.1544

3. S-Adenosyl-L-methionine DNA cytosine-5--methyltransferase
   S-Adenosyl-L-methionine + DNA cytosine → S-Adenosyl-L-homocysteine + DNA 5-methylcytosine + H+  (cytosol)
   Genes: ERR1204026.contigs.RAST.CDS.540

4. Adenosylhomocysteinase, EC 3.3.1.1
   S-Adenosyl-L-homocysteine + H2O ⇌ Adenosine + L-homocysteine  (cytosol)
   Genes: ERR1204026.contigs.RAST.CDS.2153

5. Cystathionine Beta-Synthase, EC 4.2.1.22
   L-homocysteine + L-serine → L-cystathionine + H2O  (cytosol)
   Genes: ERR1204026.contigs.RAST.CDS.538

6. Cystathionine G-Lyase, EC 4.4.1.1
   L-cystathionine + H2O → 2-Oxobutanoate + L-cysteine + Ammonium  (cytosol)
   Genes: ERR1204026.contigs.RAST.CDS.539

7. Cysteine Desulfhydrase, EC 4.4.1.1
   L-cysteine + H2O → Hydrogen sulfide + Ammonium + Pyruvate  (cytosol)
   Genes: ERR1204026.contigs.RAST.CDS.539

8. cysteine synthase, EC 2.5.1.47
   O-Acetyl-L-serine + Hydrogen sulfide → Acetate + L-cysteine + H+  (cytosol)
   Genes: ERR1204026.contigs.RAST.CDS.1478

9. cysteine synthase (Thiosulfate), EC 2.5.1.47
   O-Acetyl-L-serine + Reduced thioredoxin + thiosulfate(2-) ⇌ Acetate + L-cysteine + H+ + Sulfite + Oxidized thioredoxin  (cytosol)
   Genes: ERR1204026.contigs.RAST.CDS.1478

10. 5-MethyltetrahydrofolateL-homocysteine S-methyltransferase, EC 2.1.1.13
   5-Methyltetrahydrofolate + L-homocysteine ⇌ H+ + L-methionine + 5,6,7,8-Tetrahydrofolate  (cytosol)
   Genes: ERR1204026.contigs.RAST.CDS.1329

11. S-adenosylhomocysteine nucleosidase reversible, EC 3.2.2.9
   S-Adenosyl-L-homocysteine + H2O ⇌ Adenine + S-Ribosyl-L-homocysteine  (cytosol)
   Genes: (ERR1204026.contigs.RAST.CDS.2744 or ERR1204026.contigs.RAST.CDS.99) and (ERR1204026.contigs.RAST.CDS.2744 or ERR1204026.contigs.RAST.CDS.99)

12. S-ribosylhomocysteine cleavage enzyme, EC 4.4.1.21
   S-Ribosyl-L-homocysteine → 4,5-dihydroxy-2,3-pentanedione + L-homocysteine  (cytosol)
   Genes: ERR1204026.contigs.RAST.CDS.537

13. Serine acetyltransferase (EC 2.3.1.30)
   Acetyl-CoA + L-serine → O-Acetyl-L-serine + CoA  (cytosol)
   Genes: ERR1204026.contigs.RAST.CDS.1479 or ERR1204026.contigs.RAST.CDS.251

14. L-Serine Ammonia-Lyase Ec:4.3.1.17
   L-serine → Ammonium + Pyruvate  (cytosol)
   Genes: (ERR1204026.contigs.RAST.CDS.168 or ERR1204026.contigs.RAST.CDS.2681) and (ERR1204026.contigs.RAST.CDS.2682 or ERR1204026.contigs.RAST.CDS.167)